Biosynthesis of siderophore group nonribosomal peptides in Staphylococcus saprophyticus subsp. saprophyticus (strain ATCC 15305 / DSM 20229)
Subsystem of Path2Models BMID000000141366, a genome-scale metabolic model of Staphylococcus saprophyticus subsp. saprophyticus (strain ATCC 15305 / DSM 20229). It holds 1 reaction and 1 gene.
The model assigns no subsystems; reactions are grouped by the KEGG pathway of their KEGG reaction, so a group may be only a fragment of its pathway. Arrows are two-way because the pipeline did not curate directions.

- chorismate(2-) <-> isochorismate(2-) in the intracellular. chorismate hydroxymutase (EC 5.4.4.2, 5.4.99.6), encoded by SSP_RS08790 [SSP1749].